One subsystem of Path2Models BMID000000142746, a genome-scale metabolic model of Pseudomonas aeruginosa DK2: 25 reactions and 27 genes.
The model assigns no subsystems; reactions are grouped by the KEGG pathway of their KEGG reaction, so a group may be only a fragment of its pathway. Arrows are two-way because the pipeline did not curate directions.

reaction | equation | compartment | EC | gene rule | PMID
butanoyl-CoA:acetyl-CoA C-butanoyltransferase | CoA + 3-oxohexanoyl-CoA <=> acetyl-CoA(4-) + butanoyl-CoA | intracellular | 2.3.1.155, 2.3.1.16, 2.3.1.9 | PADK2_04700 or PADK2_06395 or PADK2_06990 or PADK2_12465 or PADK2_15645 or PADK2_17010 or PADK2_25400 or PADK2_09280 or PADK2_09660 | -
Hexanoyl-CoA:acetyl-CoA C-acyltransferase | CoA + 3-oxooctanoyl-CoA <=> acetyl-CoA(4-) + hexanoyl-CoA | intracellular | 2.3.1.155, 2.3.1.16, 2.3.1.9 | PADK2_09280 or PADK2_09660 | -
Octanoyl-CoA:acetyl-CoA C-acyltransferase | CoA + 3-oxodecanoyl-CoA <=> acetyl-CoA(4-) + octanoyl-CoA(4-) | intracellular | 2.3.1.155, 2.3.1.16, 2.3.1.9 | PADK2_09280 or PADK2_09660 | -
Decanoyl-CoA:acetyl-CoA C-acyltransferase | CoA + 3-oxolauroyl-CoA <=> acetyl-CoA(4-) + decanoyl-CoA | intracellular | 2.3.1.155, 2.3.1.16, 2.3.1.9 | PADK2_09280 or PADK2_09660 | -
Lauroyl-CoA:acetyl-CoA C-acyltransferase | CoA + 3-oxotetradecanoyl-CoA <=> acetyl-CoA(4-) + lauroyl-CoA(4-) | intracellular | 2.3.1.155, 2.3.1.16, 2.3.1.9 | PADK2_09280 or PADK2_09660 | -
myristoyl-CoA:acetylCoA C-myristoyltransferase | CoA + 3-oxopalmitoyl-CoA(4-) <=> acetyl-CoA(4-) + myristoyl-CoA(4-) | intracellular | 2.3.1.155, 2.3.1.16, 2.3.1.9 | PADK2_09280 or PADK2_09660 | -
trans-Tetradec-2-enoyl-CoA reductase | H(+) + NADPH + trans-tetradec-2-enoyl-CoA <=> myristoyl-CoA(4-) + NADP(+) | intracellular | 1.3.1.38, 1.3.1.8 | PADK2_10340 or PADK2_12480 or PADK2_18045 or PADK2_19705 or PADK2_21305 or PADK2_23105 or PADK2_26465 | -
hexadecanoyl-CoA:NADP+ trans-2-oxidoreductase | H(+) + (E)-hexadec-2-enoyl-CoA + NADPH <=> NADP(+) + palmitoyl-CoA | intracellular | 1.3.1.38, 1.3.1.8 | PADK2_10340 or PADK2_12480 or PADK2_18045 or PADK2_19705 or PADK2_21305 or PADK2_23105 or PADK2_26465 | -
trans-Dodec-2-enoyl-CoA reductase | H(+) + NADPH + trans-dodec-2-enoyl-CoA(4-) <=> lauroyl-CoA(4-) + NADP(+) | intracellular | 1.3.1.38, 1.3.1.8 | PADK2_10340 or PADK2_12480 or PADK2_18045 or PADK2_19705 or PADK2_21305 or PADK2_23105 or PADK2_26465 | -
trans-Dec-2-enoyl-CoA reductase | H(+) + trans-dec-2-enoyl-CoA + NADPH <=> decanoyl-CoA + NADP(+) | intracellular | 1.3.1.38, 1.3.1.8 | PADK2_10340 or PADK2_12480 or PADK2_18045 or PADK2_19705 or PADK2_21305 or PADK2_23105 or PADK2_26465 | -
trans-Oct-2-enoyl-CoA reductase | H(+) + NADPH + trans-oct-2-enoyl-CoA <=> octanoyl-CoA(4-) + NADP(+) | intracellular | 1.3.1.38, 1.3.1.8 | PADK2_10340 or PADK2_12480 or PADK2_18045 or PADK2_19705 or PADK2_21305 or PADK2_23105 or PADK2_26465 | -
trans-Hex-2-enoyl-CoA reductase | H(+) + NADPH + trans-hex-2-enoyl-CoA <=> NADP(+) + hexanoyl-CoA | intracellular | 1.3.1.38, 1.3.1.8 | PADK2_10340 or PADK2_12480 or PADK2_18045 or PADK2_19705 or PADK2_21305 or PADK2_23105 or PADK2_26465 or PADK2_26595 | -
Palmitoyl-CoA hydrolase | H2O + palmitoyl-CoA <=> H(+) + palmitate + CoA | intracellular | 3.1.2.2, 3.1.2.22 | PADK2_28590 or PADK2_04615 or PADK2_10095 or PADK2_07785 or PADK2_07790 | -
(S)-hydroxyhexanoyl-CoA:NAD+ oxidoreductase | H(+) + NADH(2-) + 3-oxohexanoyl-CoA <=> (S)-3-hydroxyhexanoyl-CoA + NAD(+) | intracellular | 1.1.1.211, 1.1.1.35 | PADK2_09275 or PADK2_17005 | -
(S)-Hydroxyhexanoyl-CoA hydro-lyase | H2O + trans-hex-2-enoyl-CoA <=> (S)-3-hydroxyhexanoyl-CoA | intracellular | 4.2.1.-, 4.2.1.17, 4.2.1.74 | PADK2_07130 or PADK2_09275 or PADK2_16560 or PADK2_16950 or PADK2_17005 | -
(S)-hydroxyoctanoyl-CoA:NAD+ oxidoreductase | H(+) + NADH(2-) + 3-oxooctanoyl-CoA <=> (S)-3-hydroxyoctanoyl-CoA + NAD(+) | intracellular | 1.1.1.211, 1.1.1.35 | PADK2_09275 or PADK2_17005 | -
(S)-Hydroxyoctanoyl-CoA hydro-lyase | H2O + trans-oct-2-enoyl-CoA <=> (S)-3-hydroxyoctanoyl-CoA | intracellular | 4.2.1.17, 4.2.1.74 | PADK2_07130 or PADK2_09275 or PADK2_16560 or PADK2_16950 or PADK2_17005 | -
(S)-hydroxydecanoyl-CoA:NAD+ oxidoreductase | H(+) + NADH(2-) + 3-oxodecanoyl-CoA <=> (S)-3-hydroxydecanoyl-CoA + NAD(+) | intracellular | 1.1.1.211, 1.1.1.35 | PADK2_09275 or PADK2_17005 | -
(S)-Hydroxydecanoyl-CoA hydro-lyase | H2O + trans-dec-2-enoyl-CoA <=> (S)-3-hydroxydecanoyl-CoA | intracellular | 4.2.1.17, 4.2.1.74 | PADK2_07130 or PADK2_09275 or PADK2_16560 or PADK2_16950 or PADK2_17005 | -
(S)-3-hydroxydodecanoyl-CoA:NAD+ oxidoreductase | H(+) + NADH(2-) + 3-oxolauroyl-CoA <=> (S)-3-hydroxylauroyl-CoA + NAD(+) | intracellular | 1.1.1.211, 1.1.1.35 | PADK2_09275 or PADK2_17005 | -
(S)-3-Hydroxydodecanoyl-CoA hydro-lyase | H2O + trans-dodec-2-enoyl-CoA(4-) <=> (S)-3-hydroxylauroyl-CoA | intracellular | 4.2.1.17, 4.2.1.74 | PADK2_07130 or PADK2_09275 or PADK2_16560 or PADK2_16950 or PADK2_17005 | -
(S)-3-Hydroxytetradecanoyl-CoA:NAD+ oxidoreductase | H(+) + NADH(2-) + 3-oxotetradecanoyl-CoA <=> (S)-3-hydroxytetradecanoyl-CoA + NAD(+) | intracellular | 1.1.1.211, 1.1.1.35 | PADK2_09275 or PADK2_17005 | -
(S)-3-Hydroxytetradecanoyl-CoA hydro-lyase | H2O + trans-tetradec-2-enoyl-CoA <=> (S)-3-hydroxytetradecanoyl-CoA | intracellular | 4.2.1.17, 4.2.1.74 | PADK2_07130 or PADK2_09275 or PADK2_16560 or PADK2_16950 or PADK2_17005 | -
(S)-3-Hydroxyhexadecanoyl-CoA:NAD+ oxidoreductase | H(+) + NADH(2-) + 3-oxopalmitoyl-CoA(4-) <=> NAD(+) + (S)-3-hydroxypalmitoyl-CoA | intracellular | 1.1.1.211, 1.1.1.35 | PADK2_09275 or PADK2_17005 | -
(S)-3-Hydroxyhexadecanoyl-CoA hydro-lyase | H2O + (E)-hexadec-2-enoyl-CoA <=> (S)-3-hydroxypalmitoyl-CoA | intracellular | 4.2.1.17, 4.2.1.74 | PADK2_07130 or PADK2_09275 or PADK2_16560 or PADK2_16950 or PADK2_17005 | -

Genes: PADK2_04700, PADK2_06395, PADK2_06990, PADK2_12465, PADK2_15645, PADK2_17010, PADK2_25400, PADK2_09280, PADK2_09660, PADK2_09275, PADK2_17005, PADK2_07130, PADK2_16560, PADK2_16950, PADK2_28590, PADK2_04615, PADK2_10095, PADK2_07785, PADK2_07790, PADK2_10340, PADK2_12480, PADK2_18045, PADK2_19705, PADK2_21305, PADK2_23105, PADK2_26465, PADK2_26595

Subsystem: Fatty acid elongation